Biotin metabolism in Staphylococcus aureus M0531
Subsystem of AGORA2 Staphylococcus aureus M0531, a genome-scale metabolic model of Staphylococcus aureus M0531, version 2.01. It holds 5 reactions and 6 genes.

reaction | equation | compartment | EC | gene rule | PMID
AOXSr: 8-amino-7-oxononanoate synthase | L-alanine + H+ + Pimeloyl-CoA <-> 8-Amino-7-oxononanoate + CO2 + CoA | cytosol | 2.3.1.47 | - | -
AMAOTr: adenosylmethionine-8-amino-7-oxononanoate transaminase | 8-Amino-7-oxononanoate + S-Adenosyl-L-methionine <-> S-Adenosyl-4-methylthio-2-oxobutanoate + 7,8-Diaminononanoate | cytosol | 2.6.1.62 | 1158683.3.1890.peg | -
DBTS: dethiobiotin synthase | ATP + CO2 + 7,8-Diaminononanoate -> ADP + Dethiobiotin + 3 H+ + phosphate | cytosol | 6.3.3.3 | 1158683.3.1891.peg | -
BTS4: Biotin synthase | S-Adenosyl-L-methionine + Dethiobiotin + Sulfur -> Biotin + 5-Deoxyadenosine + H+ + L-methionine | cytosol | 2.8.1.6 | 1158683.3.1889.peg | -
BTNCLi: biotin-carboxyl-carrier-protein:carbon-dioxide ligase (ADP-forming) | Holocarboxylase (biotin covalent bound to Lys residue of apoC) + ATP + Bicarbonate -> ADP + Carboxybiotin-carboxyl-carrier protein + H+ + phosphate | cytosol | - | unknown gene and U1O_RS09080 and U1O_RS09085 and U1O_RS08430 | -

Genes: 1158683.3.1890.peg, U1O_RS09080, U1O_RS09085, U1O_RS08430, 1158683.3.1889.peg, 1158683.3.1891.peg